CoA synthesis in Staphylococcus aureus A9765
Subsystem of AGORA2 Staphylococcus aureus A9765, a genome-scale metabolic model of Staphylococcus aureus A9765, version 2.01. It holds 11 reactions and 11 genes.

1. acyl-carrier protein synthase, EC 2.7.8.7
   apoprotein + CoA => acyl carrier protein + H+ + adenosine 3,5-bismonophosphate(4-)  (cytosol)
   Genes: SAPG_RS12300
   MetaNetX MNXR81542

2. 3-methyl-2-oxobutanoate hydroxymethyltransferase, EC 2.1.2.11
   3-methyl-2-oxobutanoate + H2O + 5,10-Methylenetetrahydrofolate => 2-Dehydropantoate + 5,6,7,8-Tetrahydrofolate  (cytosol)
   Genes: 553594.3.1386.peg
   MetaNetX MNXR3626

3. 2-dehydropantoate 2-reductase, EC 1.1.1.169
   2-Dehydropantoate + H+ + NADPH => NADP+ + (R)-Pantoate  (cytosol)
   Genes: 553594.3.1387.peg or 553594.3.402.peg

4. pantothenate synthase, EC 6.3.2.1
   beta-alanine + ATP + (R)-Pantoate => AMP + H+ + (R)-Pantothenate + Diphosphate  (cytosol)
   Genes: 553594.3.1385.peg
   MetaNetX MNXR4088

5. Pantothenate Kinase, EC 2.7.1.33
   ATP + (R)-Pantothenate => D-4-Phosphopantothenate + ADP + H+  (cytosol)
   Genes: 553594.3.1484_8.peg
   Rhea 16376; KEGG R03018; MetaNetX MNXR103050

6. Phosphopantothenate-Cysteine Ligase, EC 6.3.2.-, 6.3.2.5
   D-4-Phosphopantothenate + ATP + L-cysteine => N-((R)-4-Phosphopantothenoyl)-L-cysteine + AMP + H+ + Diphosphate  (cytosol)
   Genes: SAPG_RS05980
   Rhea 25159; KEGG R04230; MetaNetX MNXR103120

7. Phosphopantothenoylcysteine Decarboxylase, EC 4.1.1.36
   N-((R)-4-Phosphopantothenoyl)-L-cysteine + H+ => CO2 + Pantetheine 4-phosphate  (cytosol)
   Genes: 553594.3.127.peg or 553594.3.1755.peg
   Rhea 16796; KEGG R03269; MetaNetX MNXR103098

8. Phosphopantetheine Adenylyltransferase (Ec 2.7.7.3)
   ATP + H+ + Pantetheine 4-phosphate => Dephospho-CoA + Diphosphate  (cytosol)
   Genes: 553594.3.2160_15.peg
   MetaNetX MNXR4514

9. Dephospho Coenzyme A Kinase, EC 2.7.1.24
   ATP + Dephospho-CoA => ADP + CoA + H+  (cytosol)
   Genes: 553594.3.307_12.peg
   Rhea 18248; KEGG R00130; MetaNetX MNXR97762

10. ATP:Pantothenate 4-Phosphotransferase, EC 2.7.1.33
   ATP + pantetheine <=> ADP + H+ + Pantetheine 4-phosphate  (cytosol)
   Genes: 553594.3.1484_8.peg
   MetaNetX MNXR5843

11. (R)-4-Phosphopantothenate:L-Cysteine Ligase Ec:6.3.2.5
   D-4-Phosphopantothenate + CTP + L-cysteine => N-((R)-4-Phosphopantothenoyl)-L-cysteine + CMP + H+ + Diphosphate  (cytosol)
   Genes: 553594.3.127.peg
   MetaNetX MNXR4400

Genes: SAPG_RS12300, 553594.3.307_12.peg, 553594.3.1387.peg, 553594.3.402.peg, 553594.3.1386.peg, 553594.3.1385.peg, 553594.3.1484_8.peg, 553594.3.127.peg, 553594.3.1755.peg, SAPG_RS05980, 553594.3.2160_15.peg